1391726.3 (emmamglass/PATHGENN): Valine, leucine and isoleucine degradation
Organism: Helicobacter pylori 26695-1
8 reactions and 3 genes.
The model file names no subsystems; reactions are grouped by the subsystem or pathway that their identifiers have in BiGG, VMH, KEGG or MetaCyc, so a group may be only a fragment of its pathway.
Gene identifiers with a prefix, such as hpm:HPSJM_03265, appear to be sequence matches in KEGG and can belong to other species.

1. 3-Hydroxy-2-methylpropanoate:NAD+ oxidoreductase (rxn35544_c), EC 1.1.1.31, 1.1.1.35
   (2R)-3-hydroxy-2-methylpropanoate + NAD ⇌ (2S)-2-methyl-3-oxopropanoate + NADH + H+  (cytosol)
   Genes: hpm:HPSJM_03265

2. Valine Transaminase (rxn38055_c), EC 2.6.1.42, 2.6.1.6
   L-Valine + 2-Oxoglutarate ⇌ L-Glutamate + 3-Methyl-2-oxobutanoate  (cytosol)
   Genes: hpy:HP1468

3. Isoleucine Transaminase (rxn38053_c), EC 2.6.1.42
   L-Isoleucine + 2-Oxoglutarate ⇌ 3MOP + L-Glutamate  (cytosol)
   Genes: hpy:HP1468

4. BRANCHED-CHAINAMINOTRANSFERLEU-RXN (rxn38054_c), EC 2.6.1.42, 2.6.1.6, 2.6.1.67
   L-Leucine + 2-Oxoglutarate ⇌ 4MOP + L-Glutamate  (cytosol)
   Genes: hpy:HP1468

5. 3-methyl-2-oxobutanoate dehydrogenase, 4-Methyl-2-oxopentanoate transforming (rxn35554_c), EC 1.2.4.4
   TPP + H+ + 4MOP ⇌ 3-Methyl-1-hydroxybutyl-TPP + CO2  (cytosol)
   Genes: sta:STHERM_c19760

6. 3-methyl-2-oxobutanoate dehydrogenase, 3-Methyl-2-oxopentanoate transforming (rxn35553_c), EC 1.2.4.4
   TPP + H+ + 3MOP ⇌ 2-Methyl-1-hydroxybutyl-TPP + CO2  (cytosol)
   Genes: sta:STHERM_c19760

7. 3-methyl-2-oxobutanoate dehydrogenase (rxn35549_c), EC 1.2.4.4
   TPP + H+ + 3-Methyl-2-oxobutanoate ⇌ CO2 + 2-Methyl-1-hydroxypropyl-TPP  (cytosol)
   Genes: sta:STHERM_c19760

8. 3-methyl-2-oxobutanoate dehydrogenase, 2-Methyl-1-hydroxypropyl-ThPP transforming (rxn35551_c), EC 1.2.4.4
   2-Methyl-1-hydroxypropyl-TPP + Lipoamide ⇌ TPP + S-(2-Methylpropionyl)-dihydrolipoamide  (cytosol)
   Genes: sta:STHERM_c19760